kegg:Fatty acid elongation in Escherichia coli K-12
Subsystem of Escherichia coli str. K-12 substr. MG1655 (brsynth/rpExtractSink), a genome-scale metabolic model of Escherichia coli K-12. It holds 19 reactions and 5 genes.
The model file names no subsystems; reactions are grouped by the subsystem or pathway that their identifiers have in BiGG, VMH, KEGG or MetaCyc, so a group may be only a fragment of its pathway.

reaction | equation | compartment | EC | gene rule | PMID
R67BB47C9 | H2O + (2E)-octenoyl-CoA <-> (3S)-hydroxyoctanoyl-CoA | cytoplasm | 4.2.1.17, 4.2.1.74 | FADB_ECOLI or FADJ_ECOLI | -
RB39DA4D5 | (3S)-hydroxyoctanoyl-CoA + NAD(+) -> H(+) + NADH + 3-oxooctanoyl-CoA | cytoplasm | 1.1.1.211, 1.1.1.35 | FADB_ECOLI or FADJ_ECOLI | -
R6861B226 | CoA + 3-oxooctanoyl-CoA -> acetyl-CoA + hexanoyl-CoA | cytoplasm | 2.3.1.16 | FADA_ECOLI or FADI_ECOLI | -
R8CBB9B30 | H2O + (2E)-decenoyl-CoA <-> (3S)-hydroxydecanoyl-CoA | cytoplasm | 4.2.1.17, 4.2.1.74 | FADB_ECOLI or FADJ_ECOLI | -
R48F8F58C | (3S)-hydroxydecanoyl-CoA + NAD(+) -> H(+) + NADH + 3-oxodecanoyl-CoA | cytoplasm | 1.1.1.211, 1.1.1.35 | FADB_ECOLI or FADJ_ECOLI | -
RF847B611 | CoA + 3-oxodecanoyl-CoA -> acetyl-CoA + octanoyl-CoA | cytoplasm | 2.3.1.16, 2.3.1.9 | FADA_ECOLI or FADI_ECOLI | -
R8E3F7F8D | H2O + hexadecanoyl-CoA -> H(+) + hexadecanoate + CoA | cytoplasm | 3.1.2.2, 3.1.2.22 | TESB_ECOLI | -
R975BEC99 | H2O + (2E)-hexenoyl-CoA <-> (3S)-hydroxyhexanoyl-CoA | cytoplasm | 4.2.1.17, 4.2.1.74 | FADB_ECOLI or FADJ_ECOLI | -
R1DCB29B0 | (3S)-hydroxyhexanoyl-CoA + NAD(+) -> H(+) + NADH + 3-oxohexanoyl-CoA | cytoplasm | 1.1.1.211, 1.1.1.35 | FADB_ECOLI or FADJ_ECOLI | -
R43D1C646 | CoA + 3-oxohexanoyl-CoA -> acetyl-CoA + butanoyl-CoA | cytoplasm | 2.3.1.16, 2.3.1.9 | FADA_ECOLI or FADI_ECOLI | -
RA80674D8 | H2O + (2E)-tetradecenoyl-CoA <-> (3S)-hydroxytetradecanoyl-CoA | cytoplasm | 4.2.1.17, 4.2.1.74 | FADB_ECOLI or FADJ_ECOLI | -
R6FFDB8FA | (3S)-hydroxytetradecanoyl-CoA + NAD(+) -> H(+) + NADH + 3-oxotetradecanoyl-CoA | cytoplasm | 1.1.1.211, 1.1.1.35 | FADB_ECOLI or FADJ_ECOLI | -
RBFDCF42D | CoA + 3-oxotetradecanoyl-CoA -> acetyl-CoA + dodecanoyl-CoA | cytoplasm | 2.3.1.16, 2.3.1.9 | FADA_ECOLI or FADI_ECOLI | -
RA945FE75 | H2O + (2E)-dodecenoyl-CoA <-> (3S)-hydroxydodecanoyl-CoA | cytoplasm | 4.2.1.17, 4.2.1.74 | FADB_ECOLI or FADJ_ECOLI | -
R9A50FE7 | (3S)-hydroxydodecanoyl-CoA + NAD(+) -> H(+) + NADH + 3-oxododecanoyl-CoA | cytoplasm | 1.1.1.211, 1.1.1.35 | FADB_ECOLI or FADJ_ECOLI | -
RC85FD4B5 | CoA + 3-oxododecanoyl-CoA -> acetyl-CoA + decanoyl-CoA | cytoplasm | 2.3.1.16 | FADA_ECOLI or FADI_ECOLI | -
RC4625E33 | H2O + (2E)-hexadecenoyl-CoA <-> (3S)-hydroxyhexadecanoyl-CoA | cytoplasm | 4.2.1.17, 4.2.1.74 | FADB_ECOLI or FADJ_ECOLI | -
R6CB7CBB6 | NAD(+) + (3S)-hydroxyhexadecanoyl-CoA -> H(+) + NADH + 3-oxohexadecanoyl-CoA | cytoplasm | 1.1.1.211, 1.1.1.35 | FADB_ECOLI or FADJ_ECOLI | -
R8A69C2F0 | CoA + 3-oxohexadecanoyl-CoA -> acetyl-CoA + tetradecanoyl-CoA | cytoplasm | 2.3.1.155, 2.3.1.16, 2.3.1.9 | FADA_ECOLI or FADI_ECOLI | -